Transport, Inner Membrane in an organism or community that the file does not name (part 1 of 2)
Subsystem of 135 (SBRG/bigg_models), a genome-scale metabolic model of an organism or community that the file does not name. It holds 323 reactions and 240 genes.

1. 1,2 diacylglycerol transport via flipping (periplasm to cytoplasm, n-C12:0) (12DGR120tipp)
   1,2-Diacyl-sn-glycerol (didodecanoyl, n-C12:0) [periplasm] => 1,2-Diacyl-sn-glycerol (didodecanoyl, n-C12:0) [cytosol]

2. 1,2 diacylglycerol transport via flipping (periplasm to cytoplasm, n-C14:0) (12DGR140tipp)
   1,2-Diacyl-sn-glycerol (ditetradecanoyl, n-C14:0) [periplasm] => 1,2-Diacyl-sn-glycerol (ditetradecanoyl, n-C14:0) [cytosol]

3. 1,2 diacylglycerol transport via flipping (periplasm to cytoplasm, n-C14:1) (12DGR141tipp)
   1,2-Diacyl-sn-glycerol (ditetradec-7-enoyl, n-C14:1) [periplasm] => 1,2-Diacyl-sn-glycerol (ditetradec-7-enoyl, n-C14:1) [cytosol]

4. 1,2 diacylglycerol transport via flipping (periplasm to cytoplasm, n-C16:0) (12DGR160tipp)
   1,2-Diacyl-sn-glycerol (dihexadecanoyl, n-C16:0) [periplasm] => 1,2-Diacyl-sn-glycerol (dihexadecanoyl, n-C16:0) [cytosol]

5. 1,2 diacylglycerol transport via flipping (periplasm to cytoplasm, n-C16:1) (12DGR161tipp)
   1,2-Diacyl-sn-glycerol (dihexadec-9-enoyl, n-C16:1) [periplasm] => 1,2-Diacyl-sn-glycerol (dihexadec-9-enoyl, n-C16:1) [cytosol]

6. 1,2 diacylglycerol transport via flipping (periplasm to cytoplasm, n-C18:0) (12DGR180tipp)
   1,2-Diacyl-sn-glycerol (dioctadecanoyl, n-C18:0) [periplasm] => 1,2-Diacyl-sn-glycerol (dioctadecanoyl, n-C18:0) [cytosol]

7. 1,2 diacylglycerol transport via flipping (periplasm to cytoplasm, n-C18:1) (12DGR181tipp)
   1,2-Diacyl-sn-glycerol (dioctadec-11-enoyl, n-C18:1) [periplasm] => 1,2-Diacyl-sn-glycerol (dioctadec-11-enoyl, n-C18:1) [cytosol]

8. (R)-Propane-1,2-diol facilitated transport (periplasm) (12PPDRtpp)
   (R)-Propane-1,2-diol [periplasm] <=> (R)-Propane-1,2-diol [cytosol]

9. (S)-Propane-1,2-diol facilitated transport (periplasm) (12PPDStpp)
   (S)-Propane-1,2-diol [periplasm] <=> (S)-Propane-1,2-diol [cytosol]

10. 1,4-alpha-D-glucan transport via ABC system (periplasm) (14GLUCANabcpp)
   1,4-alpha-D-glucan [periplasm] + ATP [cytosol] + H2O [cytosol] => ADP [cytosol] + Phosphate [cytosol] + 1,4-alpha-D-glucan [cytosol] + H+ [cytosol]
   Genes: ECIAI1_4262 and ECIAI1_4261 and ECIAI1_4260 and ECIAI1_4264

11. 2,3-diaminopropionate transport in via proton symport (23DAPPAt2pp)
   2,3-diaminopropionate [periplasm] + H+ [periplasm] => 2,3-diaminopropionate [cytosol] + H+ [cytosol]

12. 2-Acyl-sn-glycero-3-phosphatidate (n-C12:0) transporter via facilitated diffusion (periplasm) (2AGPA120tipp)
   2-dodecanoyl-sn-glycerol 3-phosphate [periplasm] => 2-dodecanoyl-sn-glycerol 3-phosphate [cytosol]
   Genes: ECIAI1_2944

13. 2-Acyl-sn-glycero-3-phosphatidate (n-C14:0) transporter via facilitated diffusion (periplasm) (2AGPA140tipp)
   2-tetradecanoyl-sn-glycerol 3-phosphate [periplasm] => 2-tetradecanoyl-sn-glycerol 3-phosphate [cytosol]
   Genes: ECIAI1_2944

14. 2-Acyl-sn-glycero-3-phosphatidate (n-C14:1) transporter via facilitated diffusion (periplasm) (2AGPA141tipp)
   2-tetradec-7-enoyl-sn-glycerol 3-phosphate [periplasm] => 2-tetradec-7-enoyl-sn-glycerol 3-phosphate [cytosol]
   Genes: ECIAI1_2944

15. 2-Acyl-sn-glycero-3-phosphatidate (n-C16:0) transporter via facilitated diffusion (periplasm) (2AGPA160tipp)
   2-hexadecanoyl-sn-glycerol 3-phosphate [periplasm] => 2-hexadecanoyl-sn-glycerol 3-phosphate [cytosol]
   Genes: ECIAI1_2944

16. 2-Acyl-sn-glycero-3-phosphatidate (n-C16:1) transporter via facilitated diffusion (periplasm) (2AGPA161tipp)
   2-hexadec-9-enoyl-sn-glycerol 3-phosphate [periplasm] => 2-hexadec-9-enoyl-sn-glycerol 3-phosphate [cytosol]
   Genes: ECIAI1_2944

17. 2-Acyl-sn-glycero-3-phosphatidate (n-C18:0) transporter via facilitated diffusion (periplasm) (2AGPA180tipp)
   2-octadecanoyl-sn-glycerol 3-phosphate [periplasm] => 2-octadecanoyl-sn-glycerol 3-phosphate [cytosol]
   Genes: ECIAI1_2944

18. 2-Acyl-sn-glycero-3-phosphatidate (n-C18:1) transporter via facilitated diffusion (periplasm) (2AGPA181tipp)
   2-octadec-11-enoyl-sn-glycerol 3-phosphate [periplasm] => 2-octadec-11-enoyl-sn-glycerol 3-phosphate [cytosol]
   Genes: ECIAI1_2944

19. 2-Acyl-sn-glycero-3-phosphoethanolamine (n-C12:0) transporter via facilitated diffusion (periplasm) (2AGPE120tipp)
   2-Acyl-sn-glycero-3-phosphoethanolamine (n-C12:0) [periplasm] => 2-Acyl-sn-glycero-3-phosphoethanolamine (n-C12:0) [cytosol]
   Genes: ECIAI1_2944

20. 2-Acyl-sn-glycero-3-phosphoethanolamine (n-C14:0) transporter via facilitated diffusion (periplasm) (2AGPE140tipp)
   2-Acyl-sn-glycero-3-phosphoethanolamine (n-C14:0) [periplasm] => 2-Acyl-sn-glycero-3-phosphoethanolamine (n-C14:0) [cytosol]
   Genes: ECIAI1_2944

21. 2-Acyl-sn-glycero-3-phosphoethanolamine (n-C14:1) transporter via facilitated diffusion (periplasm) (2AGPE141tipp)
   2-Acyl-sn-glycero-3-phosphoethanolamine (n-C14:1) [periplasm] => 2-Acyl-sn-glycero-3-phosphoethanolamine (n-C14:1) [cytosol]
   Genes: ECIAI1_2944

22. 2-Acyl-sn-glycero-3-phosphoethanolamine (n-C16:0) transporter via facilitated diffusion (periplasm) (2AGPE160tipp)
   2-Acyl-sn-glycero-3-phosphoethanolamine (n-C16:0) [periplasm] => 2-Acyl-sn-glycero-3-phosphoethanolamine (n-C16:0) [cytosol]
   Genes: ECIAI1_2944

23. 2-Acyl-sn-glycero-3-phosphoethanolamine (n-C16:1) transporter via facilitated diffusion (periplasm) (2AGPE161tipp)
   2-Acyl-sn-glycero-3-phosphoethanolamine (n-C16:1) [periplasm] => 2-Acyl-sn-glycero-3-phosphoethanolamine (n-C16:1) [cytosol]
   Genes: ECIAI1_2944

24. 2-Acyl-sn-glycero-3-phosphoethanolamine (n-C18:0) transporter via facilitated diffusion (periplasm) (2AGPE180tipp)
   2-Acyl-sn-glycero-3-phosphoethanolamine (n-C18:0) [periplasm] => 2-Acyl-sn-glycero-3-phosphoethanolamine (n-C18:0) [cytosol]
   Genes: ECIAI1_2944

25. 2-Acyl-sn-glycero-3-phosphoethanolamine (n-C18:1) transporter via facilitated diffusion (periplasm) (2AGPE181tipp)
   2-Acyl-sn-glycero-3-phosphoethanolamine (n-C18:1) [periplasm] => 2-Acyl-sn-glycero-3-phosphoethanolamine (n-C18:1) [cytosol]
   Genes: ECIAI1_2944

26. 2-Acyl-sn-glycero-3-phosphoglycerol (n-C12:0) transporter via facilitated diffusion (periplasm) (2AGPG120tipp)
   2-Acyl-sn-glycero-3-phosphoglycerol (n-C12:0) [periplasm] => 2-Acyl-sn-glycero-3-phosphoglycerol (n-C12:0) [cytosol]
   Genes: ECIAI1_2944

27. 2-Acyl-sn-glycero-3-phosphoglycerol (n-C14:0) transporter via facilitated diffusion (periplasm) (2AGPG140tipp)
   2-Acyl-sn-glycero-3-phosphoglycerol (n-C14:0) [periplasm] => 2-Acyl-sn-glycero-3-phosphoglycerol (n-C14:0) [cytosol]
   Genes: ECIAI1_2944

28. 2-Acyl-sn-glycero-3-phosphoglycerol (n-C14:1) transporter via facilitated diffusion (periplasm) (2AGPG141tipp)
   2-Acyl-sn-glycero-3-phosphoglycerol (n-C14:1) [periplasm] => 2-Acyl-sn-glycero-3-phosphoglycerol (n-C14:1) [cytosol]
   Genes: ECIAI1_2944

29. 2-Acyl-sn-glycero-3-phosphoglycerol (n-C16:0) transporter via facilitated diffusion (periplasm) (2AGPG160tipp)
   2-Acyl-sn-glycero-3-phosphoglycerol (n-C16:0) [periplasm] => 2-Acyl-sn-glycero-3-phosphoglycerol (n-C16:0) [cytosol]
   Genes: ECIAI1_2944

30. 2-Acyl-sn-glycero-3-phosphoglycerol (n-C16:1) transporter via facilitated diffusion (periplasm) (2AGPG161tipp)
   2-Acyl-sn-glycero-3-phosphoglycerol (n-C16:1) [periplasm] => 2-Acyl-sn-glycero-3-phosphoglycerol (n-C16:1) [cytosol]
   Genes: ECIAI1_2944

31. 2-Acyl-sn-glycero-3-phosphoglycerol (n-C18:0) transporter via facilitated diffusion (periplasm) (2AGPG180tipp)
   2-Acyl-sn-glycero-3-phosphoglycerol (n-C18:0) [periplasm] => 2-Acyl-sn-glycero-3-phosphoglycerol (n-C18:0) [cytosol]
   Genes: ECIAI1_2944

32. 2-Acyl-sn-glycero-3-phosphoglycerol (n-C18:1) transporter via facilitated diffusion (periplasm) (2AGPG181tipp)
   2-Acyl-sn-glycero-3-phosphoglycerol (n-C18:1) [periplasm] => 2-Acyl-sn-glycero-3-phosphoglycerol (n-C18:1) [cytosol]
   Genes: ECIAI1_2944

33. 3-hydroxypropionate transport via proton symport (periplasm) (3HPPtpp)
   H+ [cytosol] + 3-Hydroxypropanoate [cytosol] => H+ [periplasm] + 3-Hydroxypropanoate [periplasm]

34. 5-Methylthio-D-ribose transport via proton symport (periplasm) (5MTRtpp)
   H+ [cytosol] + 5-Methylthio-D-ribose [cytosol] => H+ [periplasm] + 5-Methylthio-D-ribose [periplasm]

35. Acetaldehyde reversible transport (periplasm) (ACALDtpp)
   Acetaldehyde [periplasm] <=> Acetaldehyde [cytosol]
   Genes: none (spontaneous)

36. N-Acetyl-D-glucosamine transport via PEP:Pyr PTS  (periplasm) (ACGAptspp)
   N-Acetyl-D-glucosamine [periplasm] + Phosphoenolpyruvate [cytosol] => N-Acetyl-D-glucosamine 6-phosphate [cytosol] + Pyruvate [cytosol]
   Genes: (ECIAI1_2475 and ECIAI1_1137 and ECIAI1_2473 and ECIAI1_2474) or (ECIAI1_0657 and ECIAI1_2473 and ECIAI1_2474)

37. Pyruvate reversible transport via proton symport (periplasm) (PYRt2rpp)
   Pyruvate [periplasm] + H+ [periplasm] <=> Pyruvate [cytosol] + H+ [cytosol]

38. N-acetyl-D-mannosamine transport via PTS  (periplasm) (ACMANAptspp)
   Phosphoenolpyruvate [cytosol] + N-Acetyl-D-mannosamine [periplasm] => N-Acetyl-D-mannosamine 6-phosphate [cytosol] + Pyruvate [cytosol]
   Genes: ECIAI1_1886 and ECIAI1_1887 and ECIAI1_1888 and ECIAI1_2473 and ECIAI1_2474

39. N-acetylmuramate transport via PEP:Pyr PTS (periplasm) (ACMUMptspp)
   N-Acetylmuramate [periplasm] + Phosphoenolpyruvate [cytosol] => Pyruvate [cytosol] + N-acetylmuramate 6-phosphate [cytosol]
   Genes: ECIAI1_2475 and ECIAI1_2486 and ECIAI1_2473 and ECIAI1_2474

40. N-acetylneuraminate proton symport (periplasm) (ACNAMt2pp)
   H+ [periplasm] + N-Acetylneuraminate [periplasm] => H+ [cytosol] + N-Acetylneuraminate [cytosol]
   Genes: ECIAI1_3366

41. O-Acetyl-L-serine export via facilitated transport (ACSERtpp)
   O-Acetyl-L-serine [cytosol] => O-Acetyl-L-serine [periplasm]
   Genes: ECIAI1_2695 or ECIAI1_1552

42. Acetate reversible transport via proton symport (periplasm) (ACt2rpp)
   Acetate [periplasm] + H+ [periplasm] <=> Acetate [cytosol] + H+ [cytosol]

43. Na+/Acetate symport (periplasm) (ACt4pp)
   Acetate [periplasm] + Sodium [periplasm] => Acetate [cytosol] + Sodium [cytosol]
   Genes: ECIAI1_4300

44. Adenine transport via proton symport (reversible) (periplasm) (ADEt2rpp)
   Adenine [periplasm] + H+ [periplasm] <=> Adenine [cytosol] + H+ [cytosol]
   Genes: ECIAI1_3828 or ECIAI1_3840

45. Adenosine transport in via proton symport (periplasm) (ADNt2pp)
   Adenosine [periplasm] + H+ [periplasm] => Adenosine [cytosol] + H+ [cytosol]
   Genes: ECIAI1_3097 or ECIAI1_2458

46. Adenosylcobalamin transport via ABC system (periplasm) (ADOCBLabcpp)
   Adenosylcobalamin [periplasm] + ATP [cytosol] + H2O [cytosol] => Phosphate [cytosol] + ADP [cytosol] + H+ [cytosol] + Adenosylcobalamin [cytosol]
   Genes: ECIAI1_1767 and ECIAI1_1765 and ECIAI1_0157

47. 2-oxoglutarate reversible transport via symport (periplasm) (AKGt2rpp)
   2-Oxoglutarate [periplasm] + H+ [periplasm] <=> H+ [cytosol] + 2-Oxoglutarate [cytosol]
   Genes: ECIAI1_2705

48. D-alanyl-D-alanine (DalaDala) transport via ABC system (periplasm) (ALAALAabcpp)
   H2O [cytosol] + D-Alanyl-D-alanine [periplasm] + ATP [cytosol] => H+ [cytosol] + ADP [cytosol] + Phosphate [cytosol] + D-Alanyl-D-alanine [cytosol]
   Genes: (ECIAI1_1497 and ECIAI1_1496 and ECIAI1_1495 and ECIAI1_1494 and ECIAI1_1493) or (ECIAI1_3703 and ECIAI1_3701 and ECIAI1_3700 and ECIAI1_3699 and ECIAI1_3698)

49. L-alanine transport via ABC system (periplasm) (ALAabcpp)
   L-Alanine [periplasm] + ATP [cytosol] + H2O [cytosol] => L-Alanine [cytosol] + H+ [cytosol] + Phosphate [cytosol] + ADP [cytosol]
   Genes: ECIAI1_3598 and ECIAI1_3599 and ECIAI1_3601 and ECIAI1_3606 and ECIAI1_3600

50. ALAt2rpp
   L-Alanine [periplasm] + H+ [periplasm] <=> L-Alanine [cytosol] + H+ [cytosol]

51. L-alanine transport in via proton symport (periplasm) (ALAt2pp)
   H+ [periplasm] + L-Alanine [periplasm] => H+ [cytosol] + L-Alanine [cytosol]
   Genes: ECIAI1_4442

52. L-alanine transport in via sodium symport (periplasm) (ALAt4pp)
   Sodium [periplasm] + L-Alanine [periplasm] => L-Alanine [cytosol] + Sodium [cytosol]
   Genes: ECIAI1_0007

53. Allantoin transport in via proton symport (periplasm) (ALLTNt2rpp)
   Allantoin [periplasm] + H+ [periplasm] <=> H+ [cytosol] + Allantoin [cytosol]
   Genes: ECIAI1_0513

54. Aerobactin transport via ABC system (periplasm) (ARBTNabcpp)
   Aerobactin [periplasm] + ATP [cytosol] + H2O [cytosol] => Phosphate [cytosol] + ADP [cytosol] + H+ [cytosol] + Aerobactin [cytosol]
   Genes: ECIAI1_0151 and ECIAI1_0149 and ECIAI1_0150

55. Arbutin transport via PEP:Pyr PTS (periplasm) (ARBTptspp)
   Phosphoenolpyruvate [cytosol] + Arbutin [periplasm] => Pyruvate [cytosol] + Arbutin 6-phosphate [cytosol]
   Genes: (ECIAI1_3902 and ECIAI1_2473 and ECIAI1_2474) or (ECIAI1_2807 and ECIAI1_2473 and ECIAI1_2474)

56. L-ascorbate transport via PEP:Pyr PTS (periplasm) (ASCBptspp)
   Phosphoenolpyruvate [cytosol] + L-Ascorbate [periplasm] => L-ascorbate-6-phosphate [cytosol] + Pyruvate [cytosol]
   Genes: ECIAI1_2473 and ECIAI1_2474 and ECIAI1_4428 and ECIAI1_4427 and ECIAI1_4426

57. L-asparagine transport via ABC system (periplasm) (ASNabcpp)
   H2O [cytosol] + L-Asparagine [periplasm] + ATP [cytosol] => L-Asparagine [cytosol] + H+ [cytosol] + ADP [cytosol] + Phosphate [cytosol]

58. L-asparagine reversible transport via proton symport (periplasm) (ASNt2rpp)
   L-Asparagine [periplasm] + H+ [periplasm] <=> L-Asparagine [cytosol] + H+ [cytosol]
   Genes: ECIAI1_1450

59. Arsenite efflux via ATP hydrolysis (periplasm) (ASO3t8pp), EC 3.6.3.16
   arsenite [cytosol] + ATP [cytosol] + H2O [cytosol] => arsenite [periplasm] + H+ [cytosol] + ADP [cytosol] + Phosphate [cytosol]
   Genes: ECIAI1_3649

60. L-aspartate transport via ABC system (periplasm) (ASPabcpp), EC 3.6.3.21
   ATP [cytosol] + H2O [cytosol] + L-Aspartate [periplasm] => Phosphate [cytosol] + ADP [cytosol] + L-Aspartate [cytosol] + H+ [cytosol]
   Genes: ECIAI1_0639 and ECIAI1_0638 and ECIAI1_0637 and ECIAI1_0636

61. ASPt2rpp
   L-Aspartate [periplasm] + H+ [periplasm] <=> H+ [cytosol] + L-Aspartate [cytosol]

62. Aspartate transport via proton symport (2 H) (periplasm) (ASPt2_2pp)
   2 H+ [periplasm] + L-Aspartate [periplasm] => 2 H+ [cytosol] + L-Aspartate [cytosol]
   Genes: ECIAI1_3679

63. L-asparate transport via proton symport (3 H) (periplasm) (ASPt2_3pp)
   L-Aspartate [periplasm] + 3 H+ [periplasm] => L-Aspartate [cytosol] + 3 H+ [cytosol]
   Genes: ECIAI1_4371 or ECIAI1_4353

64. L-aspartate transport in via proton symport (periplasm) (ASPt2pp)
   L-Aspartate [periplasm] + H+ [periplasm] => H+ [cytosol] + L-Aspartate [cytosol]
   Genes: ECIAI1_4311

65. Beta-alanine transport in via proton symport (periplasm) (BALAt2pp)
   beta-Alanine [periplasm] + H+ [periplasm] => beta-Alanine [cytosol] + H+ [cytosol]
   Genes: ECIAI1_4442

66. Biotin transport via proton symport (periplasm) (BTNt2ipp)
   Biotin [periplasm] + H+ [periplasm] => H+ [cytosol] + Biotin [cytosol]

67. Butanesulfonate transport via ABC system (periplasm) (BUTSO3abcpp)
   butanesulfonate [periplasm] + ATP [cytosol] + H2O [cytosol] => butanesulfonate [cytosol] + H+ [cytosol] + ADP [cytosol] + Phosphate [cytosol]
   Genes: (ECIAI1_0977 and ECIAI1_0974 and ECIAI1_0975) or (ECIAI1_0364 and ECIAI1_0365 and ECIAI1_0366)

68. Cobinamide transport via ABC system (uptake, periplasm) (CBIuabcpp), EC 3.6.3.33
   H2O [cytosol] + Cobinamide [periplasm] + ATP [cytosol] => H+ [cytosol] + ADP [cytosol] + Phosphate [cytosol] + Cobinamide [cytosol]
   Genes: ECIAI1_1767 and ECIAI1_1765 and ECIAI1_0157

69. Cob(1)alamin transport via ABC system (periplasm) (CBL1abcpp), EC 3.6.3.33
   Cob(I)alamin [periplasm] + H2O [cytosol] + ATP [cytosol] => Phosphate [cytosol] + ADP [cytosol] + H+ [cytosol] + Cob(I)alamin [cytosol]
   Genes: ECIAI1_1767 and ECIAI1_1765 and ECIAI1_0157

70. L-Cysteinylglycine (Cys-Gly) transport via ABC system (periplasm) (CGLYabcpp)
   Cys-Gly [periplasm] + H2O [cytosol] + ATP [cytosol] => Phosphate [cytosol] + ADP [cytosol] + H+ [cytosol] + Cys-Gly [cytosol]
   Genes: ECIAI1_3703 and ECIAI1_3701 and ECIAI1_3700 and ECIAI1_3699 and ECIAI1_3698

71. Choline transport via ABC system (periplasm) (CHLabcpp)
   H2O [cytosol] + Choline [periplasm] + ATP [cytosol] => Choline [cytosol] + Phosphate [cytosol] + ADP [cytosol] + H+ [cytosol]
   Genes: ECIAI1_2206 and ECIAI1_2207 and ECIAI1_2208 and ECIAI1_2209

72. Choline transport via proton symport (periplasm) (CHLt2pp)
   Choline [periplasm] + H+ [periplasm] => H+ [cytosol] + Choline [cytosol]
   Genes: ECIAI1_0311 or ECIAI1_1870

73. Chitobiose transport via PEP:Pyr PTS (periplasm) (CHTBSptspp)
   Phosphoenolpyruvate [cytosol] + N,N'-diacetylchitobiose [periplasm] => Pyruvate [cytosol] + diacetylchitobiose-6-phosphate [cytosol]
   Genes: ECIAI1_2474

74. CO2 transporter via diffusion (periplasm) (CO2tpp)
   CO2 [periplasm] <=> CO2 [cytosol]
   Genes: none (spontaneous)

75. Coprogen transport via ABC system (periplasm) (CPGNabcpp)
   coprogen [periplasm] + H2O [cytosol] + ATP [cytosol] => coprogen [cytosol] + Phosphate [cytosol] + ADP [cytosol] + H+ [cytosol]
   Genes: ECIAI1_0151 and ECIAI1_0149 and ECIAI1_0150

76. L-carnitine transport via ABC system (periplasm) (CRNabcpp)
   L-Carnitine [periplasm] + H2O [cytosol] + ATP [cytosol] => H+ [cytosol] + Phosphate [cytosol] + ADP [cytosol] + L-Carnitine [cytosol]
   Genes: ECIAI1_2773 and ECIAI1_2774 and ECIAI1_2775

77. L-carnitine outward transport (H+ antiport) (CRNt2rpp)
   H+ [periplasm] + L-Carnitine [periplasm] <=> H+ [cytosol] + L-Carnitine [cytosol]
   Genes: ECIAI1_4340

78. Carnitine/butyrobetaine antiporter (periplasm) (CRNt7pp)
   L-Carnitine [periplasm] + gamma-butyrobetaine [cytosol] => gamma-butyrobetaine [periplasm] + L-Carnitine [cytosol]
   Genes: ECIAI1_0042

79. Cytosine transport in via proton symport (periplasm) (CSNt2pp)
   Cytosine [periplasm] + H+ [periplasm] => Cytosine [cytosol] + H+ [cytosol]
   Genes: ECIAI1_0338

80. Crotonobetaine transport via ABC system (periplasm) (CTBTabcpp)
   crotonobetaine [periplasm] + H2O [cytosol] + ATP [cytosol] => crotonobetaine [cytosol] + ADP [cytosol] + Phosphate [cytosol] + H+ [cytosol]
   Genes: ECIAI1_2773 and ECIAI1_2774 and ECIAI1_2775

81. Cronobetaine outward transport (H+ antiport) (CTBTt2rpp)
   crotonobetaine [periplasm] + H+ [periplasm] <=> H+ [cytosol] + crotonobetaine [cytosol]
   Genes: ECIAI1_4340

82. Cyanate transport via proton symport (periplasm) (CYNTt2pp)
   Cyanate [periplasm] + H+ [periplasm] => Cyanate [cytosol] + H+ [cytosol]
   Genes: ECIAI1_0343

83. D-cysteine uptake via ABC system (periplasm) (CYSDabcpp)
   D-Cysteine [periplasm] + H2O [cytosol] + ATP [cytosol] => Phosphate [cytosol] + ADP [cytosol] + D-Cysteine [cytosol] + H+ [cytosol]

84. Cytidine transport in via proton symport (periplasm) (CYTDt2pp)
   H+ [periplasm] + Cytidine [periplasm] => H+ [cytosol] + Cytidine [cytosol]
   Genes: ECIAI1_2458 or ECIAI1_3097

85. D-LACt2pp
   D-Lactate [periplasm] + H+ [periplasm] <=> D-Lactate [cytosol] + H+ [cytosol]
   Genes: ECIAI1_3116

86. Deoxyadenosine transport in via proton symport (periplasm) (DADNt2pp)
   Deoxyadenosine [periplasm] + H+ [periplasm] => Deoxyadenosine [cytosol] + H+ [cytosol]
   Genes: ECIAI1_3097 or ECIAI1_2458

87. D-alanine transport in via proton symport (periplasm) (DALAt2pp)
   H+ [periplasm] + D-Alanine [periplasm] => H+ [cytosol] + D-Alanine [cytosol]
   Genes: ECIAI1_4442

88. M-diaminopimelic acid ABC transport (periplasm) (DAPabcpp)
   meso-2,6-Diaminoheptanedioate [periplasm] + ATP [cytosol] + H2O [cytosol] => H+ [cytosol] + ADP [cytosol] + Phosphate [cytosol] + meso-2,6-Diaminoheptanedioate [cytosol]

89. Deoxycytidine transport in via proton symport (periplasm) (DCYTt2pp)
   Deoxycytidine [periplasm] + H+ [periplasm] => H+ [cytosol] + Deoxycytidine [cytosol]
   Genes: ECIAI1_2458 or ECIAI1_3097

90. 2-dehydro-3-deoxy-D-gluconate transport via proton symport, reversible (periplasm) (DDGLCNt2rpp)
   H+ [periplasm] + 2-Dehydro-3-deoxy-D-gluconate [periplasm] <=> H+ [cytosol] + 2-Dehydro-3-deoxy-D-gluconate [cytosol]
   Genes: ECIAI1_4115

91. Deoxyguanosine transport in via proton symport (periplasm) (DGSNt2pp)
   Deoxyguanosine [periplasm] + H+ [periplasm] => H+ [cytosol] + Deoxyguanosine [cytosol]
   Genes: ECIAI1_3097

92. Dihydroxyacetone transport via facilitated diffusion (periplasm) (DHAtpp)
   Dihydroxyacetone [periplasm] <=> Dihydroxyacetone [cytosol]

93. Deoxyinosine transport in via proton symport (periplasm) (DINSt2pp)
   H+ [periplasm] + Deoxyinosine [periplasm] => H+ [cytosol] + Deoxyinosine [cytosol]
   Genes: ECIAI1_3097

94. Dimethyl sulfoxide transport via diffusion (periplasm) (DMSOtpp)
   Dimethyl sulfoxide [periplasm] <=> Dimethyl sulfoxide [cytosol]
   Genes: none (spontaneous)

95. D-serine transport in via proton symport (periplasm) (DSERt2pp)
   D-Serine [periplasm] + H+ [periplasm] => H+ [cytosol] + D-Serine [cytosol]
   Genes: ECIAI1_4442

96. Deoxyuridine transport in via proton symport (periplasm) (DURIt2pp)
   Deoxyuridine [periplasm] + H+ [periplasm] => H+ [cytosol] + Deoxyuridine [cytosol]
   Genes: ECIAI1_3097 or ECIAI1_2458

97. Ethanolamine transport in via proton symport (ETHAt2pp)
   Ethanolamine [periplasm] + H+ [periplasm] => Ethanolamine [cytosol] + H+ [cytosol]

98. Ethanesulfonate transport via ABC system (periplasm) (ETHSO3abcpp)
   H2O [cytosol] + ATP [cytosol] + ethanesulfonate [periplasm] => Phosphate [cytosol] + H+ [cytosol] + ethanesulfonate [cytosol] + ADP [cytosol]
   Genes: ECIAI1_0977 and ECIAI1_0974 and ECIAI1_0975

99. Ethanol reversible transport via diffusion (periplasm) (ETOHtrpp)
   Ethanol [periplasm] <=> Ethanol [cytosol]
   Genes: none (spontaneous)

100. Fructose-6-phosphate transport via phosphate antiport (periplasm) (F6Pt6_2pp)
   D-Fructose 6-phosphate [periplasm] + 2 Phosphate [cytosol] => 2 Phosphate [periplasm] + D-Fructose 6-phosphate [cytosol]
   Genes: ECIAI1_3842

101. Formaldehyde transport via diffusion (periplasm) (FALDtpp)
   Formaldehyde [periplasm] <=> Formaldehyde [cytosol]
   Genes: none (spontaneous)

102. Enterochelin transport (secretion) (FEENTERtpp)
   Enterochelin [cytosol] + H+ [periplasm] => H+ [cytosol] + Enterochelin [periplasm]
   Genes: ECIAI1_0575

103. Fructoselysine transport via proton symport (periplasm) (FRULYSt2pp)
   H+ [periplasm] + fructoselysine [periplasm] => fructoselysine [cytosol] + H+ [cytosol]
   Genes: ECIAI1_3509

104. D-fructuronate transport via proton symport, reversible (periplasm) (FRUURt2rpp)
   D-Fructuronate [periplasm] + H+ [periplasm] <=> H+ [cytosol] + D-Fructuronate [cytosol]
   Genes: ECIAI1_4537

105. Fructose transport via PEP:Pyr PTS (f6p generating) (periplasm) (FRUpts2pp)
   Phosphoenolpyruvate [cytosol] + D-Fructose [periplasm] => D-Fructose 6-phosphate [cytosol] + Pyruvate [cytosol]
   Genes: ECIAI1_1886 and ECIAI1_1887 and ECIAI1_1888 and ECIAI1_2473 and ECIAI1_2474

106. D-fructose transport via PEP:Pyr PTS (periplasm) (FRUptspp)
   Phosphoenolpyruvate [cytosol] + D-Fructose [periplasm] => D-Fructose 1-phosphate [cytosol] + Pyruvate [cytosol]
   Genes: ECIAI1_2247 and ECIAI1_2249 and ECIAI1_2473 and ECIAI1_2474

107. L-fucose transport via proton symport (periplasm) (FUCtpp)
   L-Fucose [periplasm] + H+ [periplasm] <=> L-Fucose [cytosol] + H+ [cytosol]
   Genes: ECIAI1_2911

108. Fumarate transport via proton symport (2 H) (periplasm) (FUMt2_2pp)
   Fumarate [periplasm] + 2 H+ [periplasm] => Fumarate [cytosol] + 2 H+ [cytosol]
   Genes: ECIAI1_3679

109. Fumarate transport via proton symport (3 H) (periplasm) (FUMt2_3pp)
   Fumarate [periplasm] + 3 H+ [periplasm] => Fumarate [cytosol] + 3 H+ [cytosol]
   Genes: ECIAI1_4371 or ECIAI1_4353 or ECIAI1_0605

110. Sn-glycerol-3-phosphocholine transport via ABC system (periplasm) (G3PCabcpp)
   sn-Glycero-3-phosphocholine [periplasm] + ATP [cytosol] + H2O [cytosol] => ADP [cytosol] + H+ [cytosol] + Phosphate [cytosol] + sn-Glycero-3-phosphocholine [cytosol]
   Genes: ECIAI1_3596 and ECIAI1_3597 and ECIAI1_3594 and ECIAI1_3595

111. Sn-glycerol-3-phosphoethanolamine transport via ABC system (periplasm) (G3PEabcpp)
   sn-Glycero-3-phosphoethanolamine [periplasm] + ATP [cytosol] + H2O [cytosol] => H+ [cytosol] + ADP [cytosol] + Phosphate [cytosol] + sn-Glycero-3-phosphoethanolamine [cytosol]
   Genes: ECIAI1_3596 and ECIAI1_3597 and ECIAI1_3594 and ECIAI1_3595

112. Sn-glycerol-3-phosphoglycerol transport via ABC system (periplasm) (G3PGabcpp)
   H2O [cytosol] + ATP [cytosol] + Glycerophosphoglycerol [periplasm] => Phosphate [cytosol] + Glycerophosphoglycerol [cytosol] + ADP [cytosol] + H+ [cytosol]
   Genes: ECIAI1_3596 and ECIAI1_3597 and ECIAI1_3594 and ECIAI1_3595

113. Sn-glycerol-3-phosphoethanolamine transport via ABC system (periplasm) (G3PIabcpp)
   sn-Glycero-3-phospho-1-inositol [periplasm] + H2O [cytosol] + ATP [cytosol] => Phosphate [cytosol] + ADP [cytosol] + H+ [cytosol] + sn-Glycero-3-phospho-1-inositol [cytosol]
   Genes: ECIAI1_3596 and ECIAI1_3597 and ECIAI1_3594 and ECIAI1_3595

114. Sn-glycerol-3-phosphoserine transport via ABC system (periplasm) (G3PSabcpp)
   ATP [cytosol] + Glycerophosphoserine [periplasm] + H2O [cytosol] => Phosphate [cytosol] + ADP [cytosol] + Glycerophosphoserine [cytosol] + H+ [cytosol]
   Genes: ECIAI1_3596 and ECIAI1_3597 and ECIAI1_3594 and ECIAI1_3595

115. Glucose-6-phosphate transport via phosphate antiport (periplasm) (G6Pt6_2pp)
   2 Phosphate [cytosol] + D-Glucose 6-phosphate [periplasm] => D-Glucose 6-phosphate [cytosol] + 2 Phosphate [periplasm]
   Genes: ECIAI1_3842

116. L-galactonate transport via proton symport (periplasm) (GALCTNLt2pp)
   L-Galactonate [periplasm] + H+ [periplasm] => L-Galactonate [cytosol] + H+ [cytosol]
   Genes: ECIAI1_4578

117. D-galactonate transport via proton symport (periplasm) (GALCTNt2pp)
   D-Galactonate [periplasm] + H+ [periplasm] => D-Galactonate [cytosol] + H+ [cytosol]
   Genes: ECIAI1_3869

118. D-galactarte transport via proton symport, reversible (periplasm) (GALCTt2rpp)
   D-Galactarate [periplasm] + H+ [periplasm] <=> H+ [cytosol] + D-Galactarate [cytosol]
   Genes: ECIAI1_2897 or ECIAI1_3275

119. Galactitol transport via PEP:Pyr PTS (periplasm) (GALTptspp)
   Galactitol [periplasm] + Phosphoenolpyruvate [cytosol] => Pyruvate [cytosol] + Galactitol 1-phosphate [cytosol]
   Genes: ECIAI1_2168 and ECIAI1_2167 and ECIAI1_2166 and ECIAI1_2473 and ECIAI1_2474

120. D-galacturonate transport via proton symport, reversible (periplasm) (GALURt2rpp)
   D-Galacturonate [periplasm] + H+ [periplasm] <=> H+ [cytosol] + D-Galacturonate [cytosol]
   Genes: ECIAI1_3239

121. D-galactose transport via ABC system (periplasm) (GALabcpp), EC 3.6.3.17
   H2O [cytosol] + D-Galactose [periplasm] + ATP [cytosol] => D-Galactose [cytosol] + H+ [cytosol] + Phosphate [cytosol] + ADP [cytosol]
   Genes: (ECIAI1_2226 and ECIAI1_2227 and ECIAI1_2225) or (ECIAI1_4463 and ECIAI1_4460 and ECIAI1_4461 and ECIAI1_4462)

122. D-galactose transport in via proton symport (periplasm) (GALt2pp)
   H+ [periplasm] + D-Galactose [periplasm] => D-Galactose [cytosol] + H+ [cytosol]
   Genes: ECIAI1_3076

123. D-Glucosamine 6-phosphate transport via phosphate antiport (periplasm) (GAM6Pt6_2pp)
   D-Glucosamine 6-phosphate [periplasm] + 2 Phosphate [cytosol] => D-Glucosamine 6-phosphate [cytosol] + 2 Phosphate [periplasm]
   Genes: ECIAI1_3842

124. D-glucosamine transport via PEP:Pyr PTS (periplasm) (GAMptspp)
   D-Glucosamine [periplasm] + Phosphoenolpyruvate [cytosol] => D-Glucosamine 6-phosphate [cytosol] + Pyruvate [cytosol]
   Genes: ECIAI1_1886 and ECIAI1_1887 and ECIAI1_1888 and ECIAI1_2473 and ECIAI1_2474

125. D-gluconate transport via proton symport, reversible (periplasm) (GLCNt2rpp)
   D-Gluconate [periplasm] + H+ [periplasm] <=> D-Gluconate [cytosol] + H+ [cytosol]
   Genes: ECIAI1_4537 or ECIAI1_3581 or ECIAI1_3559

126. D-glucarate transport via proton symport, reversible (periplasm) (GLCRt2rpp)
   D-Glucarate [periplasm] + H+ [periplasm] <=> H+ [cytosol] + D-Glucarate [cytosol]
   Genes: ECIAI1_3275 or ECIAI1_2897

127. D-glucuronate transport via proton symport, reversible (periplasm) (GLCURt2rpp)
   D-Glucuronate [periplasm] + H+ [periplasm] <=> H+ [cytosol] + D-Glucuronate [cytosol]
   Genes: ECIAI1_4115 or ECIAI1_3239

128. D-glucose transport via ABC system (periplasm) (GLCabcpp), EC 3.6.3.17
   D-Glucose [periplasm] + ATP [cytosol] + H2O [cytosol] => Phosphate [cytosol] + ADP [cytosol] + D-Glucose [cytosol] + H+ [cytosol]
   Genes: ECIAI1_2226 and ECIAI1_2227 and ECIAI1_2225

129. D-glucose transport via PEP:Pyr PTS (periplasm) (GLCptspp)
   D-Glucose [periplasm] + Phosphoenolpyruvate [cytosol] => D-Glucose 6-phosphate [cytosol] + Pyruvate [cytosol]
   Genes: (ECIAI1_2475 and ECIAI1_1672 and ECIAI1_2473 and ECIAI1_2474) or (ECIAI1_2475 and ECIAI1_1137 and ECIAI1_2473 and ECIAI1_2474) or (ECIAI1_1886 and ECIAI1_1887 and ECIAI1_1888 and ECIAI1_2473 and ECIAI1_2474)

130. D-glucose transport in via proton symport (periplasm) (GLCt2pp)
   D-Glucose [periplasm] + H+ [periplasm] => D-Glucose [cytosol] + H+ [cytosol]
   Genes: ECIAI1_3076

131. L-glutamine transport via ABC system (periplasm) (GLNabcpp), EC 3.6.3.21
   H2O [cytosol] + ATP [cytosol] + L-Glutamine [periplasm] => L-Glutamine [cytosol] + Phosphate [cytosol] + ADP [cytosol] + H+ [cytosol]
   Genes: ECIAI1_0849 and ECIAI1_0848 and ECIAI1_0847

132. L-glutamate transport via ABC system (periplasm) (GLUabcpp), EC 3.6.3.21
   ATP [cytosol] + L-Glutamate [periplasm] + H2O [cytosol] => L-Glutamate [cytosol] + Phosphate [cytosol] + ADP [cytosol] + H+ [cytosol]
   Genes: ECIAI1_0639 and ECIAI1_0638 and ECIAI1_0637 and ECIAI1_0636

133. 4-aminobutyrate/glutamate antiport (periplasm) (GLUABUTt7pp)
   L-Glutamate [periplasm] + 4-Aminobutanoate [cytosol] <=> L-Glutamate [cytosol] + 4-Aminobutanoate [periplasm]
   Genes: ECIAI1_1502

134. 4-aminobutyrate transport in via proton symport (periplasm) (ABUTt2pp)
   H+ [periplasm] + 4-Aminobutanoate [periplasm] => H+ [cytosol] + 4-Aminobutanoate [cytosol]
   Genes: ECIAI1_2759

135. L-glutamate transport via proton symport, reversible (periplasm) (GLUt2rpp)
   L-Glutamate [periplasm] + H+ [periplasm] <=> L-Glutamate [cytosol] + H+ [cytosol]
   Genes: ECIAI1_4311

136. Na+/glutamate symport (periplasm) (GLUt4pp)
   Sodium [periplasm] + L-Glutamate [periplasm] => Sodium [cytosol] + L-Glutamate [cytosol]
   Genes: ECIAI1_3826

137. Glyceraldehyde facilitated diffusion (periplasm) (GLYALDtpp)
   D-Glyceraldehyde [periplasm] <=> D-Glyceraldehyde [cytosol]
   Genes: ECIAI1_4132

138. Glycine betaine transport via ABC system (periplasm) (GLYBabcpp)
   H2O [cytosol] + Glycine betaine [periplasm] + ATP [cytosol] => H+ [cytosol] + ADP [cytosol] + Glycine betaine [cytosol] + Phosphate [cytosol]
   Genes: ECIAI1_2206 and ECIAI1_2207 and ECIAI1_2208 and ECIAI1_2209

139. Glycine betaine transport via proton symport (periplasm) (GLYBt2pp)
   Glycine betaine [periplasm] + H+ [periplasm] => H+ [cytosol] + Glycine betaine [cytosol]
   Genes: ECIAI1_1870 or ECIAI1_4340

140. Sn-Glycerol 2-phosphate transport via ABC system (periplasm) (GLYC2Pabcpp)
   Glycerol 2-phosphate [periplasm] + ATP [cytosol] + H2O [cytosol] => Glycerol 2-phosphate [cytosol] + Phosphate [cytosol] + ADP [cytosol] + H+ [cytosol]
   Genes: ECIAI1_3596 and ECIAI1_3597 and ECIAI1_3594 and ECIAI1_3595

141. Sn-Glycerol 3-phosphate transport via ABC system (periplasm) (GLYC3Pabcpp), EC 3.6.3.20
   Glycerol 3-phosphate [periplasm] + ATP [cytosol] + H2O [cytosol] => Glycerol 3-phosphate [cytosol] + ADP [cytosol] + Phosphate [cytosol] + H+ [cytosol]
   Genes: ECIAI1_3596 and ECIAI1_3597 and ECIAI1_3594 and ECIAI1_3595

142. Glycerol-3-phosphate : phosphate antiporter (periplasm) (GLYC3Pt6pp)
   Glycerol 3-phosphate [periplasm] + Phosphate [cytosol] => Glycerol 3-phosphate [cytosol] + Phosphate [periplasm]
   Genes: ECIAI1_2318

143. D-glycerate transport via proton symport, reversible (periplasm) (GLYCAt2rpp)
   (R)-Glycerate [periplasm] + H+ [periplasm] <=> H+ [cytosol] + (R)-Glycerate [cytosol]
   Genes: ECIAI1_2897 or ECIAI1_3275

144. Glycolate transport via proton symport, reversible (periplasm) (GLYCLTt2rpp)
   Glycolate [periplasm] + H+ [periplasm] <=> Glycolate [cytosol] + H+ [cytosol]
   Genes: ECIAI1_3116

145. Glycolate transport via sodium symport (periplasm) (GLYCLTt4pp)
   Sodium [periplasm] + Glycolate [periplasm] => Glycolate [cytosol] + Sodium [cytosol]
   Genes: ECIAI1_4300

146. Glycerol transport via channel (periplasm) (GLYCtpp)
   Glycerol [cytosol] <=> Glycerol [periplasm]
   Genes: ECIAI1_4132 (can also be spontaneous)

147. Glycine transport in via proton symport (periplasm) (GLYt2pp)
   Glycine [periplasm] + H+ [periplasm] => Glycine [cytosol] + H+ [cytosol]
   Genes: ECIAI1_4442 or ECIAI1_1870

148. GLYt2rpp
   Glycine [periplasm] + H+ [periplasm] <=> Glycine [cytosol] + H+ [cytosol]

149. Glycine transport in via sodium symport (periplasm) (GLYt4pp)
   Sodium [periplasm] + Glycine [periplasm] => Glycine [cytosol] + Sodium [cytosol]
   Genes: ECIAI1_0007

150. Guanosine transport in via proton symport (periplasm) (GSNt2pp)
   Guanosine [periplasm] + H+ [periplasm] => H+ [cytosol] + Guanosine [cytosol]
   Genes: ECIAI1_3097

151. Guanine transport in via proton symport (periplasm) (GUAt2pp)
   Guanine [periplasm] + H+ [periplasm] => Guanine [cytosol] + H+ [cytosol]
   Genes: ECIAI1_3828

152. Guanine transport via diffusion (periplasm) (GUAtpp)
   Guanine [periplasm] <=> Guanine [cytosol]

153. H2O transport via diffusion (periplasm) (H2Otpp)
   H2O [periplasm] <=> H2O [cytosol]
   Genes: ECIAI1_0915 (can also be spontaneous)

154. H2s transport (periplasm) (H2St1pp)
   Hydrogen sulfide [cytosol] => Hydrogen sulfide [periplasm]
   Genes: none (spontaneous)

155. Hydrogen transport diffusion (periplasm) (H2tpp)
   H2 [periplasm] <=> H2 [cytosol]
   Genes: none (spontaneous)

156. 3-hydroxycinnamic acid transport via proton symport, reversible (periplasm) (HCINNMt2rpp)
   3-hydroxycinnamic acid [periplasm] + H+ [periplasm] <=> H+ [cytosol] + 3-hydroxycinnamic acid [cytosol]
   Genes: ECIAI1_0354

157. L-histidine transport via ABC system (periplasm) (HISabcpp), EC 3.6.3.21
   L-Histidine [periplasm] + ATP [cytosol] + H2O [cytosol] => H+ [cytosol] + ADP [cytosol] + Phosphate [cytosol] + L-Histidine [cytosol]
   Genes: ECIAI1_2385 and ECIAI1_2383 and ECIAI1_2382 and ECIAI1_2384

158. L-histidine reversible transport via proton symport (periplasm) (HISt2rpp)
   L-Histidine [periplasm] + H+ [periplasm] <=> L-Histidine [cytosol] + H+ [cytosol]
   Genes: ECIAI1_0109

159. L-homoserineserine efflux via proton symport (HOMt2pp)
   H+ [periplasm] + L-Homoserine [cytosol] => H+ [cytosol] + L-Homoserine [periplasm]
   Genes: ECIAI1_0851 or ECIAI1_4018

160. 3-(3-hydroxyphenyl)propionate transport via proton symport, reversible (periplasm) (HPPPNt2rpp)
   H+ [periplasm] + 3-(3-hydroxy-phenyl)propionate [periplasm] <=> H+ [cytosol] + 3-(3-hydroxy-phenyl)propionate [cytosol]
   Genes: ECIAI1_0354

161. Hypoxanthine transport (periplasm) (HYXNtpp)
   Hypoxanthine [periplasm] <=> Hypoxanthine [cytosol]

162. L-isoleucine transport via ABC system (periplasm) (ILEabcpp)
   L-Isoleucine [periplasm] + H2O [cytosol] + ATP [cytosol] => Phosphate [cytosol] + ADP [cytosol] + H+ [cytosol] + L-Isoleucine [cytosol]
   Genes: ECIAI1_3598 and ECIAI1_3599 and ECIAI1_3601 and ECIAI1_3606 and ECIAI1_3600

163. L-isoleucine reversible transport via proton symport (periplasm) (ILEt2rpp)
   L-Isoleucine [periplasm] + H+ [periplasm] <=> L-Isoleucine [cytosol] + H+ [cytosol]
   Genes: ECIAI1_0401

164. Indole transport via proton symport, reversible (periplasm) (INDOLEt2rpp)
   Indole [periplasm] + H+ [periplasm] <=> Indole [cytosol] + H+ [cytosol]
   Genes: ECIAI1_3311

165. Na+/myo-inositol symporter (periplasm) (INOSTt4pp)
   Sodium [periplasm] + myo-Inositol [periplasm] => Sodium [cytosol] + myo-Inositol [cytosol]
   Genes: ECIAI1_3857

166. Inosine transport in via proton symport (periplasm) (INSt2pp)
   Inosine [periplasm] + H+ [periplasm] => Inosine [cytosol] + H+ [cytosol]
   Genes: ECIAI1_3097

167. Isethionate transport via ABC system (periplasm) (ISETACabcpp)
   Isethionic acid [periplasm] + ATP [cytosol] + H2O [cytosol] => ADP [cytosol] + Phosphate [cytosol] + H+ [cytosol] + Isethionic acid [cytosol]
   Genes: (ECIAI1_0364 and ECIAI1_0365 and ECIAI1_0366) or (ECIAI1_0977 and ECIAI1_0974 and ECIAI1_0975)